Phenazine biosynthesis - Amycolatopsis sp. CA-230715
KEGG pathway amyz00405
Organism: Amycolatopsis sp. CA-230715 (Prokaryotes > Bacteria > Actinomycetota > Amycolatopsis)
The steps and any description are KEGG's general ones. This genome's genes are matched to them by orthology.
Only part of this genome's gene assignments is listed here.
Class: Metabolism > Biosynthesis of other secondary metabolites

## Reactions
* 5-Methylphenazine-1-carboxylate => Pyocyanine. 5-Methylphenazine-1-carboxylate + NADH + Oxygen <=> Pyocyanine + NAD+ + CO2 + H2O (R11346, EC 1.14.13.218). Catalysed by 5-methylphenazine-1-carboxylate 1-monooxygenase: phzS_3 (HUW46_08709).
* N-Octanoylanthranilate => Anthranilate. N-Octanoylanthranilate + H2O <=> Anthranilate + Octanoic acid (R13728, EC 3.5.1.-). Catalysed by N-octanoylanthranilate hydrolase: pnbA_4 (HUW46_08564).
* Chorismate => Anthranilate. Chorismate + L-Glutamine <=> Anthranilate + Pyruvate + L-Glutamate (R00986, EC 4.1.3.27). Catalysed by anthranilate synthase component I: trpE (HUW46_06611).
* Phenazine-1-carboxylate => 1-Hydroxyphenazine. Phenazine-1-carboxylate + NADH + Oxygen + H+ <=> 1-Hydroxyphenazine + NAD+ + CO2 + H2O (R11578, EC 1.14.13.218). Catalysed by 5-methylphenazine-1-carboxylate 1-monooxygenase: phzS_3.
